Gut microbiome atlas model msp_0499: Ubiquinone and other terpenoid-quinone biosynthesis
Organism: [Clostridium] sp. CAG:590 (metagenomic species pangenome msp_0499)
7 reactions.
The model file names no subsystems; reactions are grouped by the subsystem or pathway that their identifiers have in BiGG, VMH, KEGG or MetaCyc, so a group may be only a fragment of its pathway.

reaction | equation | compartment | EC | gene rule | PMID
rxn00527: L-Tyrosine:2-oxoglutarate aminotransferase | 2-Oxoglutarate + L-Tyrosine <=> L-Glutamate + p-hydroxyphenylpyruvate | cytosol | 2.6.1.1, 2.6.1.1, 2.6.1.9, 2.6.1.5, 2.6.1.57, 2.6.1.9 | - | -
rxn02832: O-succinylbenzoate-CoA synthase | SHCHC => H2O + Succinylbenzoate | cytosol | 4.2.1.-, 4.2.1.113 | - | -
rxn03397 | S-Adenosyl-L-methionine + 2-Octaprenyl-6-methoxy-1,4-benzoquinone => S-Adenosyl-homocysteine + H+ + 2-Octaprenyl-3-methyl-6-methoxy-1,4-benzoquinone | cytosol | 2.1.1.- | - | -
rxn04674 | S-Adenosyl-L-methionine + Demethylphylloquinone => S-Adenosyl-homocysteine + H+ + Vitamin K1 | cytosol | 2.1.1.- | - | -
rxn06831: s-adenosylmethione:2-demethylmenaquinol methyltransferase | S-Adenosyl-L-methionine + H+ + 2dmmq7 => S-Adenosyl-homocysteine + mql7 | cytosol | 2.1.1.- | - | -
rxn07332 | S-Adenosyl-L-methionine + 2-Methyl-6-phytylquinol => S-Adenosyl-homocysteine + H+ + 2,3-Dimethyl-5-phytylquinol | cytosol | 2.1.1.-, 2.1.1.295 | - | -
rxn11702: 2-succinyl-5-enolpyruvyl-6-hydroxy-3-cyclohexene-1-carboxylate | 2-Oxoglutarate + H+ + Isochorismate => CO2 + 2-Succinyl-5-enolpyruvyl-6-hydroxy-3-cyclohexene-1-carboxylate | cytosol | 2.2.1.9 | - | -